One subsystem of SRR9219854.asm1 (Gibbons-Lab/2021_microbiome_course_data), a genome-scale metabolic model of an organism or community that the file does not name: 4 reactions and 6 genes.
The model file names no subsystems; reactions are grouped by the subsystem or pathway that their identifiers have in BiGG, VMH, KEGG or MetaCyc, so a group may be only a fragment of its pathway.

reaction | equation | compartment | EC | gene rule | PMID
Selenate adenylyltransferase | ATP + H+ + Selenate -> Adenylylselenate + Diphosphate | cytosol | 2.7.7.4 | k141_166_10 or (k141_166_8 and k141_166_9) | -
Adenylyl-selenate kinase | Adenylylselenate + ATP -> 3'-Phosphoadenylylselenate + ADP + H+ | cytosol | 2.7.1.25 | k141_166_10 or (k141_166_8 and k141_166_9) | -
O3-Acetyl-L-serine acetate-lyase (adding hydrogen sulfide), cytosol | O-Acetyl-L-serine + Selenide -> Acetate + Selenocysteine | cytosol | 2.5.1.47 | k141_34_105 or k141_67_4 | -
Selenocysteine lyase (nadph) | NADPH + Selenocysteine -> L-Alanine + NADP+ + Selenide | cytosol | - | k141_211_118 | -

Genes: k141_34_105, k141_67_4, k141_166_10, k141_166_8, k141_166_9, k141_211_118

Subsystem: Selenoamino acid metabolism